Biotin metabolism in Megasphaera massiliensis
Subsystem of 1232428.0 (lanl/friendlyNets), a genome-scale metabolic model of Megasphaera massiliensis. It holds 4 reactions and 3 genes.
The model file names no subsystems; reactions are grouped by the subsystem or pathway that their identifiers have in BiGG, VMH, KEGG or MetaCyc, so a group may be only a fragment of its pathway.

- BIOT + ATP → PPi + Biotinyl-5-AMP in the cytosol. Biotin:CoA ligase (AMP-forming) (EC 6.2.1.11, 6.3.4.10, 6.3.4.11), encoded by UBS54776.1.
- Biotinyl-5-AMP + Apo-[carboxylase] ⇌ AMP + H+ + Holo-[carboxylase] in the cytosol. Biotinyl-5'-AMP:apo-[carboxylase] ligase (AMP-forming) (EC 6.3.4.10, 6.3.4.11, 6.3.4.15), encoded by UBS54776.1.
- 8-Amino-7-oxononanoate + S-Adenosyl-L-methionine ⇌ 7-8-Diaminononanoate + S-Adenosyl-4-methylthio-2-oxobutanoate in the cytosol. S-Adenosyl-L-methionine:8-amino-7-oxononanoate aminotransferase (EC 2.6.1.62), encoded by UBS52903.1.
- ATP + CO2 + 7-8-Diaminononanoate → Dethiobiotin + ADP + Phosphate + 3 H+ in the cytosol. 7,8-Diaminononanoate:carbon-dioxide cyclo-ligase (EC 6.3.3.3), encoded by UBS52904.1.